A KEGG organism pathway
Organism: Amycolatopsis sp. AA4 (Prokaryotes > Bacteria > Actinomycetota > Amycolatopsis)
Derived from the reference map by orthology, which does not show that the pathway is active here.

## Reaction sequence 1 (genes listed for only part of it)
Step 1: Acetyl-CoA + Oxaloacetate <=> Citrate. Citrate + CoA <=> Acetyl-CoA + H2O + Oxaloacetate (R00351, EC 2.3.3.1). Catalysed by citrate synthase: CU254_34860, CU254_35020.
Step 2: Citrate <=> cis-Aconitate. Citrate <=> cis-Aconitate + H2O (R01325, EC 4.2.1.3). Catalysed by aconitate hydratase: acnA (CU254_18000), CU254_15465.
Step 3: cis-Aconitate <=> Isocitrate. Isocitrate <=> cis-Aconitate + H2O (R01900, EC 4.2.1.3). Catalysed by aconitate hydratase: acnA, CU254_15465.
Step 4: Isocitrate => Glyoxylate. Isocitrate <=> Succinate + Glyoxylate (R00479, EC 4.1.3.1). Catalysed by isocitrate/methylisocitrate lyase: CU254_06650.
Step 5: Acetyl-CoA + Glyoxylate => (S)-Malate. (S)-Malate + CoA <=> Acetyl-CoA + H2O + Glyoxylate (R00472, EC 2.3.3.9). Catalysed by malate synthase: CU254_06655, aceB (CU254_07780). Alternatively: L-Malyl-CoA <=> Acetyl-CoA + Glyoxylate (R00473, EC 4.1.3.24). Catalysed by malyl-CoA/(S)-citramalyl-CoA lyase: CU254_39710. Then: L-Malyl-CoA + H2O <=> (S)-Malate + CoA (R10612). No gene is listed for this reaction.
Step 6: (S)-Malate <=> Oxaloacetate. (S)-Malate + NAD+ <=> Oxaloacetate + NADH + H+ (R00342, EC 1.1.1.37). Catalysed by malate dehydrogenase: CU254_19595.

## Reaction sequence 2
Step 1: Propanoyl-CoA => (S)-Methylmalonyl-CoA. ATP + Propanoyl-CoA + HCO3- <=> ADP + Orthophosphate + (S)-Methylmalonyl-CoA (R01859, EC 6.4.1.3). Catalysed by acetyl-CoA/propionyl-CoA/long-chain acyl-CoA carboxylase, biotin carboxylase, biotin carboxyl carrier protein: CU254_03210; acetyl-CoA/propionyl-CoA carboxylase carboxyl transferase subunit: CU254_12900; propionyl-CoA/long-chain acyl-CoA carboxylase carboxyl transferase subunit: CU254_03270; acyl-CoA carboxylase epsilon subunit: CU254_03265.
Step 2: (S)-Methylmalonyl-CoA => (R)-Methylmalonyl-CoA. (R)-Methylmalonyl-CoA <=> (S)-Methylmalonyl-CoA (R02765, EC 5.1.99.1). Catalysed by methylmalonyl-CoA/ethylmalonyl-CoA epimerase: mce (CU254_06345).
Step 3: (R)-Methylmalonyl-CoA <=> Succinyl-CoA (R00833, EC 5.4.99.2). Catalysed by methylmalonyl-CoA mutase: CU254_03120, CU254_03125.

## Reaction sequence 3 (genes listed for only part of it)
Step 1: Oxaloacetate + Acetyl-CoA <=> Citrate. Reaction R00351 (CU254_34860, CU254_35020), as in step 1 of reaction sequence 1.
Step 2: Citrate <=> cis-Aconitate. Reaction R01325 (acnA, CU254_15465), as in step 2 of reaction sequence 1.
Step 3: cis-Aconitate <=> Isocitrate. Reaction R01900 (acnA, CU254_15465), as in step 3 of reaction sequence 1.
Step 4: Isocitrate => Oxalosuccinate. Isocitrate + NADP+ <=> Oxalosuccinate + NADPH + H+ (R01899, EC 1.1.1.42). Catalysed by isocitrate dehydrogenase: CU254_02725.
Step 5: Oxalosuccinate => 2-Oxoglutarate. Oxalosuccinate <=> 2-Oxoglutarate + CO2 (R00268, EC 1.1.1.42). Catalysed by isocitrate dehydrogenase: CU254_02725.
Step 6: 2-Oxoglutarate => L-Glutamate. L-Glutamate + NADP+ + H2O <=> 2-Oxoglutarate + Ammonia + NADPH + H+ (R00248, EC 1.4.1.3). Catalysed by glutamate dehydrogenase (NAD(P)+): CU254_17935.
Step 7: L-Glutamate => L-threo-3-Methylaspartate. L-threo-3-Methylaspartate <=> L-Glutamate (R00262, EC 5.4.99.1). Catalysed by methylaspartate mutase sigma subunit: CU254_30200; methylaspartate mutase epsilon subunit: CU254_30195.
Step 8: L-threo-3-Methylaspartate => Mesaconate. Reaction R03696. No gene is listed for this step.
Step 9: Mesaconate => 2-Methylfumaryl-CoA. Reaction R10904. No gene is listed for this step.
Step 10: 2-Methylfumaryl-CoA => L-erythro-3-Methylmalyl-CoA. Reaction R05076. No gene is listed for this step.
Step 11: L-erythro-3-Methylmalyl-CoA => Glyoxylate. Propanoyl-CoA + Glyoxylate <=> L-erythro-3-Methylmalyl-CoA (R00934, EC 4.1.3.24). Catalysed by malyl-CoA/(S)-citramalyl-CoA lyase: CU254_39710.
Step 12: Glyoxylate + Acetyl-CoA <=> L-Malyl-CoA. Reaction R00473 (CU254_39710), as in step 5 of reaction sequence 1.
Step 13: L-Malyl-CoA => (S)-Malate. Reaction R10612. No gene is listed for this step.
Step 14: (S)-Malate <=> Oxaloacetate. Reaction R00342 (CU254_19595), as in step 6 of reaction sequence 1.

## Further reactions
  Acetyl-CoA => Acetoacetyl-CoA. 2 Acetyl-CoA <=> CoA + Acetoacetyl-CoA (R00238, EC 2.3.1.16, 2.3.1.9). Catalysed by acetyl-CoA C-acetyltransferase: CU254_38690, CU254_32095, CU254_33070, CU254_06350, CU254_18700, CU254_24000, CU254_23935, CU254_10550, CU254_10570.
  (2S)-Ethylmalonyl-CoA <=> (2R)-Ethylmalonyl-CoA (R09979, EC 5.1.99.1). Catalysed by methylmalonyl-CoA/ethylmalonyl-CoA epimerase: mce.
  (2R)-Ethylmalonyl-CoA <=> (2S)-Methylsuccinyl-CoA (R09292, EC 5.4.99.63). Catalysed by ethylmalonyl-CoA mutase: CU254_31230.
  2-Phosphoglycolate => Glycolate. 2-Phosphoglycolate + H2O <=> Glycolate + Orthophosphate (R01334, EC 3.1.3.18). Catalysed by phosphoglycolate phosphatase: CU254_35185, CU254_17630.
  Glycolate + Oxygen <=> Glyoxylate + Hydrogen peroxide (R00475, EC 1.1.3.15). Catalysed by glycolate dehydrogenase FAD-linked subunit: CU254_32055, CU254_08265, CU254_38125.
  Hydrogen peroxide => Oxygen. 2 Hydrogen peroxide <=> Oxygen + 2 H2O (R00009, EC 1.11.1.6). Catalysed by catalase: CU254_13800.
  Glycine => L-Serine. 5,10-Methylenetetrahydrofolate + Glycine + H2O <=> Tetrahydrofolate + L-Serine (R00945, EC 2.1.2.1). Catalysed by glycine hydroxymethyltransferase: CU254_07400, glyA (CU254_36440).
  Hydroxypyruvate => D-Glycerate. D-Glycerate + NAD+ <=> Hydroxypyruvate + NADH + H+ (R01388, EC 1.1.1.26). Catalysed by glyoxylate reductase: CU254_07535.
  Glycine => Ammonia. Glycine + Tetrahydrofolate + NAD+ <=> 5,10-Methylenetetrahydrofolate + Ammonia + CO2 + NADH + H+ (R01221, EC 1.4.1.27). Catalysed by glycine cleavage system P protein (glycine dehydrogenase): gcvP (CU254_07385); dihydrolipoyl dehydrogenase: lpdA (CU254_28070), lpdA (CU254_08775); glycine cleavage system T protein (aminomethyltransferase): gcvT (CU254_07390); glycine cleavage system H protein: gcvH (CU254_20250), gcvH (CU254_07395).
  Glyoxylate => 2-Hydroxy-3-oxopropanoate. 2 Glyoxylate <=> 2-Hydroxy-3-oxopropanoate + CO2 (R00013, EC 4.1.1.47). Catalysed by tartronate-semialdehyde synthase: CU254_19875.
  Formate <=> CO2. Formate + NAD+ <=> H+ + CO2 + NADH (R00519, EC 1.17.1.9). Catalysed by formate dehydrogenase major subunit: CU254_23615, CU254_23620; formate dehydrogenase iron-sulfur subunit: CU254_23610.
  2-Oxoglutarate + Glyoxylate => 2-Hydroxy-3-oxoadipate. 2-Hydroxy-3-oxoadipate + CO2 <=> 2-Oxoglutarate + Glyoxylate (R00474, EC 2.2.1.5). Catalysed by multifunctional 2-oxoglutarate metabolism enzyme: kgd (CU254_32270).
  Glycolate => Glyoxylate. Glycolate + Acceptor <=> Glyoxylate + Reduced acceptor (R00476, EC 1.1.99.14). Catalysed by glycolate dehydrogenase FAD-linked subunit: CU254_32055, CU254_08265, CU254_38125.
  Glycolate <=> Glyoxylate. Glycolate + NAD+ <=> Glyoxylate + NADH + H+ (R00717, EC 1.1.1.26). Catalysed by glyoxylate reductase: CU254_07535.
  L-Glutamate => L-Glutamine. ATP + L-Glutamate + Ammonia <=> ADP + Orthophosphate + L-Glutamine (R00253, EC 6.3.1.2). Catalysed by glutamine synthetase: CU254_09355, glnA (CU254_04470), glnA (CU254_04735), CU254_10775, CU254_07365.
  Hydroxypyruvate <=> 2-Hydroxy-3-oxopropanoate (R01394, EC 5.3.1.22). Catalysed by hydroxypyruvate isomerase: CU254_19885.
  D-Glycerate <=> 2-Hydroxy-3-oxopropanoate. D-Glycerate + NAD+ <=> 2-Hydroxy-3-oxopropanoate + NADH + H+ (R01745, EC 1.1.1.60). Catalysed by 2-hydroxy-3-oxopropionate reductase: CU254_19880.
  D-Glycerate <=> 2-Hydroxy-3-oxopropanoate. D-Glycerate + NADP+ <=> 2-Hydroxy-3-oxopropanoate + NADPH + H+ (R01747, EC 1.1.1.60). Catalysed by 2-hydroxy-3-oxopropionate reductase: CU254_19880.
  D-Glycerate => 2-Phospho-D-glycerate. D-Glycerate + ATP <=> 2-Phospho-D-glycerate + ADP (R08572, EC 2.7.1.165). Catalysed by glycerate 2-kinase: CU254_30620, CU254_07530.
  Acetate => Acetyl-CoA. ATP + Acetate + CoA <=> AMP + Diphosphate + Acetyl-CoA (R00235, EC 6.2.1.1). Catalysed by acetyl-CoA synthetase: acs (CU254_36680), CU254_20275, CU254_14445.
  4-Hydroxy-2-oxoglutarate <=> Pyruvate + Glyoxylate (R00470, EC 4.1.3.42). Catalysed by 2-dehydro-3-deoxyphosphogluconate aldolase / (4S)-4-hydroxy-2-oxoglutarate aldolase: CU254_09565, CU254_37850.
  N-Formylderivatives => Formate. 10-Formyltetrahydrofolate + H2O <=> Formate + Tetrahydrofolate (R00944, EC 3.5.1.10). Catalysed by formyltetrahydrofolate deformylase: purU (CU254_17870), purU (CU254_00970).
  N-Formylderivatives => Formate. L-Formylkynurenine + H2O <=> Formate + L-Kynurenine (R01959, EC 3.5.1.9). Catalysed by arylformamidase: CU254_17655.
  meso-Tartaric acid <=> 2-Hydroxy-3-oxosuccinate. meso-Tartaric acid + NAD+ <=> 2-Hydroxy-3-oxosuccinate + NADH + H+ (R02545, EC 1.1.1.93). Catalysed by tartrate dehydrogenase/decarboxylase / D-malate dehydrogenase: CU254_32035.
  (R,R)-Tartaric acid <=> 2-Hydroxy-3-oxosuccinate. (R,R)-Tartaric acid + NAD+ <=> 2-Hydroxy-3-oxosuccinate + NADH + H+ (R06180, EC 1.1.1.93). Catalysed by tartrate dehydrogenase/decarboxylase / D-malate dehydrogenase: CU254_32035.

Name of this pathway: Glyoxylate and dicarboxylate metabolism - Amycolatopsis sp. AA4
KEGG pathway amyc00630
Class: Metabolism > Carbohydrate metabolism

## Modules complete in this genome
  Glyoxylate cycle (M00012)
  Propanoyl-CoA metabolism, propanoyl-CoA => succinyl-CoA (M00741)
  Glycine cleavage system (M00621)
